SRR22360831_bin.3 (ParkinsonLab/Chicken_microbiome): gamma-resorcylate degradation I
Organism: an organism or community that the file does not name
3 reactions and 1 gene.
The model file names no subsystems; reactions are grouped by the subsystem or pathway that their identifiers have in BiGG, VMH, KEGG or MetaCyc, so a group may be only a fragment of its pathway.

1. 3-oxoadipate:NAD+ oxidoreductase (rxn02141_c0), EC 1.3.1.32
   H+ + NADH + Maleylacetate -> NAD + 3-Oxoadipate  (cytosol)
   Genes: k141_103231_2168_744

2. 3-oxoadipate:NADP+ oxidoreductase (rxn02142_c0), EC 1.3.1.32
   H+ + NADPH + Maleylacetate -> NADP + 3-Oxoadipate  (cytosol)
   Genes: k141_103231_2168_744

3. maleylacetate reductase (rxn16086_c0), EC 1.3.1.32
   H+ + NADH + 5-Methylmaleylacetate -> NAD + 2-Methyl-3-oxoadipate  (cytosol)
   Genes: k141_103231_2168_744